Urea cycle in Arcobacter butzleri RM4018
Subsystem of AGORA2 Arcobacter butzleri RM4018, a genome-scale metabolic model of Arcobacter butzleri RM4018, version 2.01. It holds 7 reactions and 7 genes.

1. N-acetylglutamate synthase, EC 2.3.1.1
   Acetyl-CoA + L-glutamate → N-acetyl-L-glutamate(2-) + CoA + H+  (cytosol)
   Genes: 367737.6.1758_19_1.peg or 367737.6.1758_19_1.peg
   MetaNetX MNXR30582

2. Acetylornithine deacetylase, reversible, EC 3.5.1.14, 3.5.1.16
   N(2)-acetyl-L-ornithine + H2O ⇌ Acetate + Ornithine  (cytosol)
   Genes: 367737.6.1443.peg or 367737.6.1443.peg or 367737.6.251.peg
   MetaNetX MNXR30607

3. ornithine carbamoyltransferase, EC 2.1.3.3
   Carbamoyl phosphate + Ornithine ⇌ L-citrulline + H+ + phosphate  (cytosol)
   Genes: 367737.6.1227_21.peg
   MetaNetX MNXR51003

4. Ornithine Decarboxylase, EC 4.1.1.17
   H+ + Ornithine → CO2 + Putrescine  (cytosol)
   Genes: g.1095.peg.1903
   Rhea 22967; KEGG R00670; MetaNetX MNXR102209

5. Spermidine Synthase, EC 2.5.1.16
   S-Adenosylmethioninamine + Putrescine → 5-Methylthioadenosine + H+ + Spermidine  (cytosol)
   Genes: g.1095.peg.332
   KEGG R01920; MetaNetX MNXR95860

6. N-acetyl-g-glutamyl-phosphate reductase, EC 1.2.1.38
   2-acetamido-5-oxopentanoate + NADP+ + phosphate ⇌ N-acetyl-L-gamma-glutamyl phosphate(3-) + H+ + NADPH  (cytosol)
   Genes: 367737.6.2015.peg
   MetaNetX MNXR571

7. L-Glutamate 5-Semialdehyde Dehydratase (Spontaneous)
   L-Glutamate 5-semialdehyde → 1-Pyrroline-5-carboxylate + H2O + H+  (cytosol)
   Rhea 28237; KEGG R03314; MetaNetX MNXR99897